poly(glycerol phosphate) wall teichoic acid biosynthesis in Citrobacter youngae
Subsystem of Citrobacter_youngae_Metacyc (JunGeng/Microbiota-D3), a genome-scale metabolic model of Citrobacter youngae. It holds 3 reactions and 3 genes.

- di-trans,octa-cis-undecaprenyl phosphate + UDP-N-acetyl-alpha-D-glucosamine → N-acetyl-alpha-D-glucosaminyldiphospho-ditrans,octacis-undecaprenol + UMP in the system. undecaprenyl-phosphate N-acetylglucosaminyl 1-phosphate transferase;UDP-N-acetylglucosaminemdashundecaprenyl-phosphate N-acetylglucosaminephosphotransferase (EC 2.7.8.33), encoded by WP_126320220.1.
- CTP + sn-glycerol 3-phosphate + H+ → CDP-glycerol + diphosphate in the system. glycerol-3-phosphate cytidylyltransferase (EC 2.7.7.39), encoded by QRZ63_RS04175 [WP_124020686.1].
- UDP-N-acetyl-alpha-D-glucosamine ⇌ UDP-N-acetyl-alpha-D-mannosamine in the system. UDP-N-acetylglucosamine 2-epimerase;UDP-N-acetyl glucosamine 2-epimerase (EC 5.1.3.14), encoded by wecB [WP_048214061.1].